Cardiolipin Biosynthesis CL(14:1(9Z)/14:1(9Z)/18:0/20:0) (SMP0009789, PW010647)

Organism: Saccharomyces cerevisiae
Category: Metabolite Pathway / Metabolic

Description
The biosynthesis of cardiolipin (CL) begins in the endoplasmic reticulum. Glycerone phosphate interacts with an NADPH resulting in the release of NADP and glycerol 3-phosphate. Glycerol 3-phosphate reacts with glycerol-3-phosphate O-acyltransferase resulting in the release of 1-acyl-sn-glycerol 3-phosphate (lysophosphatidic acid or LysoPA). The resulting compound reacts with an acyl-CoA via lysophosphatidate acyltransferase, resulting in the release of a phosphatidic acid (PA or 1,2-diacyl-sn-glycerol 3-phosphate). Phosphatidic acid is transported to the mitochondrial outer membrane. Once in, it gets transported into the mitochondrial inner membrane. The phosphatidic acid reacts with cytidine triphosphate through a phosphatidate cytidyltransferase resulting in the release of a CDP-diacylglycerol (CDP-DG). The resulting compound reacts with a glycerol 3-phosphate through a CDP-diacylglycerol-glycerol-3-phosphate 3-phosphatidyltransferase resulting in the release of cytidine monophosphate and phosphatidylglycerophosphate (PGP). PGP reacts with phosphatidylglycerophosphatase GEP4 resulting in the release of phosphatidylglycerol (PG). PG reacts with a CDP-DG through a cardiolipin synthase resulting in the release of CL and cytidine monophosphate. Cardiolipin remodelling begins with the removal of an acyl chain to form 1-monolysocardiolipin (1-MLCL) via the lipase Cld1p. This is followed by the enzyme Taz1p transferring an acyl chain from a phospholipid (e.g. phosphatidylcholine) to reform cardiolipin.

Steps
1. Hydrogen Ion + Glycerone phosphate + NADPH => NADP + Glycerol 3-phosphate
2. (2E)-Hexadecenoyl-CoA + Glycerol 3-phosphate => Coenzyme A + 1-palmitoylglycerol 3-phosphate; catalyst: Glycerol-3-phosphate O-acyltransferase (GPT2, SCT1)
3. Palmityl-CoA + 1-palmitoylglycerol 3-phosphate => Coenzyme A + PA(14:1(9Z)/14:1(9Z)); catalyst: oleoyl-CoA: lysophosphatidate acyltransferase (LOA1, ALE1, TGL4, SLC1, TGL5)
4. Transport: PA(14:1(9Z)/14:1(9Z)) [Mitochondrial Outer Membrane] => PA(14:1(9Z)/14:1(9Z)) [Inner Membrane]; transporter: Ups1/Mdm35p heterodimer (UPS1, MDM35)
5. Transport: PA(14:1(9Z)/14:1(9Z)) [Endoplasmic Reticulum] => PA(14:1(9Z)/14:1(9Z)) [Mitochondrial Outer Membrane]; transporter: ERMES COMPLEX (MMM1, MDM12, MDM10, MDM34)
6. Cytidine triphosphate + Hydrogen Ion + PA(14:1(9Z)/14:1(9Z)) => CDP-DG(14:1(9Z)/14:1(9Z)) + Pyrophosphate; catalyst: Phosphatidate cytidylyltransferase (CDS1, TAM41); EC 2.7.7.41
7. CDP-DG(14:1(9Z)/14:1(9Z)) + Glycerol 3-phosphate => Cytidine monophosphate + PGP(16:0/16:0) + Hydrogen Ion; catalyst: CDP-diacylglycerol--glycerol-3-phosphate 3-phosphatidyltransferase (PGS1); EC 2.7.8.5
8. Water + PGP(16:0/16:0) => PG(16:0/16:0) + Phosphate; catalyst: Phosphatidylglycerophosphatase GEP4, mitochondrial (GEP4); EC 3.1.3.27
9. PG(16:0/16:0) + CDP-DG(18:0/20:0) => Cytidine monophosphate + Hydrogen Ion + CL(14:1(9Z)/14:1(9Z)/18:0/20:0); catalyst: Cardiolipin synthase (CMP-forming) (CRD1); EC 2.7.8.41
10. CL(14:1(9Z)/14:1(9Z)/18:0/20:0) => CL(14:1(9Z)/14:1(9Z)/18:0/20:0) (the change is not specified)
11. CL(14:1(9Z)/14:1(9Z)/18:0/20:0) => 1-MLCL(0:0/14:1(9Z)/14:1(9Z)/18:0); catalyst: lipase Cldp1 (CENPK1137D_3078)
12. 1-MLCL(0:0/14:1(9Z)/14:1(9Z)/18:0) => 2-MLCL(14:1(9Z)/14:1(9Z)/18:0/0:0)
13. 2-MLCL(14:1(9Z)/14:1(9Z)/18:0/0:0) => 2-MLCL(14:1(9Z)/14:1(9Z)/18:0/0:0) (the change is not specified)
14. 2-MLCL(14:1(9Z)/14:1(9Z)/18:0/0:0) => CL(14:1(9Z)/14:1(9Z)/18:0/20:0); catalyst: transacylase Taz1p (CENPK1137D_1833)

Proteins
Glycerol-3-phosphate O-acyltransferase 2 (GPT2, P36148); Glycerol-3-phosphate O-acyltransferase 1 (SCT1, P32784); acyl-CoA:lyso-phospholipid acyltransferase (ALE1, Q08548); Probable 1-acyl-sn-glycerol-3-phosphate acyltransferase (SLC1, P33333); Lipase 4 (TGL4, P36165); Lysophosphatidic acid:oleoyl-CoA acyltransferase 1 (LOA1, Q06508); Lipase 5 (TGL5, Q12043); CDP-diacylglycerol--glycerol-3-phosphate 3-phosphatidyltransferase (PGS1, P25578); Phosphatidate cytidylyltransferase, mitochondrial (TAM41, P53230); Phosphatidylglycerophosphatase GEP4, mitochondrial (GEP4, P38812); Protein UPS1, mitochondrial (UPS1, Q05776); Mitochondrial distribution and morphology protein 34 (MDM34, P53083); Phosphatidate cytidylyltransferase (CDS1, P38221); Mitochondrial distribution and morphology protein 35 (MDM35, O60200); Maintenance of mitochondrial morphology protein 1 (MMM1, P41800); Mitochondrial distribution and morphology protein 10 (MDM10, P18409); Mitochondrial distribution and morphology protein 12 (MDM12, Q92328); Cardiolipin synthase (CMP-forming) (CRD1, Q07560); lipase Cldp1 (CENPK1137D_3078, N1P9W4); transacylase Taz1p (CENPK1137D_1833, N1NWI7)

Metabolites
(2E)-Hexadecenoyl-CoA; 1-MLCL(0:0/14:1(9Z)/14:1(9Z)/18:0); 1-palmitoylglycerol 3-phosphate; 2-MLCL(14:1(9Z)/14:1(9Z)/18:0/0:0); CDP-DG(14:1(9Z)/14:1(9Z)); CDP-DG(18:0/20:0); CL(14:1(9Z)/14:1(9Z)/18:0/20:0); Coenzyme A; Cytidine monophosphate; Cytidine triphosphate; Glycerol 3-phosphate; Glycerone phosphate; Hydrogen Ion; NADP; NADPH; PA(14:1(9Z)/14:1(9Z)); PG(16:0/16:0); PGP(16:0/16:0); Palmityl-CoA; Phosphate; Pyrophosphate; Water

References
PMID 8196651, PMID 7961476, PMID 15210723, PMID 7476212, PMID 8789261, PMID 9169874, PMID 11544256, PMID 8196765, PMID 24374639, PMID 7608137, PMID 1332308, PMID 8972579, PMID 8203164